AGORA2 Salmonella enterica subsp enterica serovar Enteritidis str 638970 15: Purine synthesis
Organism: Salmonella enterica subsp enterica serovar Enteritidis str 638970 15
13 reactions and 12 genes.

1. adenylsuccinate lyase (ADSL1r), EC 4.3.2.2
   N6-(1,2-Dicarboxyethyl)-AMP <-> AMP + Fumarate  (cytosol)
   Genes: SEEE7015_RS37310

2. adenylosuccinate lyase (ADSL2r), EC 4.3.2.2
   (S)-2-[5-Amino-1-(5-phospho-D-ribosyl)imidazole-4-carboxamido]succinate <-> 5-Amino-1-(5-Phospho-D-ribosyl)imidazole-4-carboxamide + Fumarate  (cytosol)
   Genes: SEEE7015_RS37310

3. Phosphoribosylaminoimidazolecarboxamide Formyltransferase (AICART), EC 2.1.2.3
   10-Formyltetrahydrofolate + 5-Amino-1-(5-Phospho-D-ribosyl)imidazole-4-carboxamide <-> 5-Formamido-1-(5-phospho-D-ribosyl)imidazole-4-carboxamide + 5,6,7,8-Tetrahydrofolate  (cytosol)
   Genes: 938147.3.458_12.peg

4. IMP Cyclohydrolase (IMPC), EC 2.1.2.3, 3.5.4.10
   H2O + IMP <-> 5-Formamido-1-(5-phospho-D-ribosyl)imidazole-4-carboxamide  (cytosol)
   Genes: 938147.3.458_12.peg

5. Glutamine Phosphoribosyldiphosphate Amidotransferase (GLUPRT), EC 2.4.2.14
   L-glutamine + H2O + 5-Phospho-alpha-D-ribose 1-diphosphate -> L-glutamate + Diphosphate + 5-Phospho-beta-D-ribosylamine  (cytosol)
   Genes: 938147.3.3441.peg

6. phosphoribosylglycinamide synthetase (PRAGS), EC 6.3.4.13
   ATP + Glycine + 5-Phospho-beta-D-ribosylamine -> ADP + N1-(5-Phospho-D-ribosyl)glycinamide + H+ + phosphate  (cytosol)
   Genes: 938147.3.459.peg

7. phosphoribosylglycinamide formyltransferase, irreversible (GARFTi), EC 2.1.2.2
   10-Formyltetrahydrofolate + N1-(5-Phospho-D-ribosyl)glycinamide -> N2-Formyl-N1-(5-phospho-D-ribosyl)glycinamide + H+ + 5,6,7,8-Tetrahydrofolate  (cytosol)
   Genes: 938147.3.1862_4.peg or 938147.3.689_3.peg

8. Phosphoribosylformylglycinamidine Synthase (PRFGS), EC 6.3.5.3
   ATP + N2-Formyl-N1-(5-phospho-D-ribosyl)glycinamide + L-glutamine + H2O -> ADP + 2-(Formamido)-N1-(5-phospho-D-ribosyl)acetamidine + L-glutamate + H+ + phosphate  (cytosol)
   Genes: 938147.3.3688_5_6.peg or 938147.3.3688_5_6.peg

9. phosphoribosylaminoimidazole synthase (PRAIS), EC 6.3.3.1
   ATP + 2-(Formamido)-N1-(5-phospho-D-ribosyl)acetamidine -> ADP + 5-amino-1-(5-phospho-D-ribosyl)imidazole + 2 H+ + phosphate  (cytosol)
   Genes: 938147.3.688_8.peg

10. Phosphoribosylaminoimidazole carboxylase (AIRC4), EC 4.1.1.21
   5-amino-1-(5-phospho-D-ribosyl)imidazole + ATP + Bicarbonate -> 5-amino-1-(5-phospho-D-ribosyl)imidazole-4-carboxylate + ADP + H+ + phosphate  (cytosol)
   Genes: 938147.3.915_15.peg

11. phosphoribosylaminoimidazolesuccinocarboxamide synthase (PRASCSi), EC 6.3.2.6
   5-amino-1-(5-phospho-D-ribosyl)imidazole-4-carboxylate + L-aspartate + ATP -> (S)-2-[5-Amino-1-(5-phospho-D-ribosyl)imidazole-4-carboxamido]succinate + ADP + H+ + phosphate  (cytosol)
   Genes: 938147.3.673_10.peg

12. GAR transformylase-T (GART), EC 2.1.2.-
   ATP + Formate + N1-(5-Phospho-D-ribosyl)glycinamide -> ADP + N2-Formyl-N1-(5-phospho-D-ribosyl)glycinamide + H+ + phosphate  (cytosol)
   Genes: SEEE7015_RS33130

13. Insosine Kinase (INSK), EC 2.7.1.73
   ATP + Inosine -> ADP + H+ + IMP  (cytosol)
   Genes: SEEE7015_RS29080

Genes: SEEE7015_RS37310, 938147.3.458_12.peg, 938147.3.915_15.peg, 938147.3.1862_4.peg, 938147.3.689_3.peg, SEEE7015_RS33130, 938147.3.3441.peg, SEEE7015_RS29080, 938147.3.459.peg, 938147.3.688_8.peg, 938147.3.673_10.peg, 938147.3.3688_5_6.peg